Pathway: Mycolic acid biosynthesis - Pseudomonas aeruginosa PAO1-VE13
KEGG pathway paev00074
Organism: Pseudomonas aeruginosa PAO1-VE13 (Prokaryotes > Bacteria > other Gammaproteobacteria > Pseudomonas)
Derived from the reference map by orthology, which does not show that the pathway is active here.
Class: Metabolism > Lipid metabolism

Reactions
- Malonyl-CoA + Acyl-carrier protein => Malonyl-[acyl-carrier protein]. Malonyl-CoA + Acyl-carrier protein <=> CoA + Malonyl-[acyl-carrier protein] (R01626, EC 2.3.1.39). Catalysed by [acyl-carrier-protein] S-malonyltransferase: fabD (N297_3073).
- Apo-[acyl-carrier protein] => Acyl-carrier protein. CoA + Apo-[acyl-carrier protein] <=> Adenosine 3',5'-bisphosphate + Acyl-carrier protein (R01625, EC 2.7.8.7). Catalysed by enterobactin synthetase component D / holo-[acyl-carrier protein] synthase: N297_1202.

Other genes on the map
- /: holo-[acyl-carrier protein] synthase [EC:6.3.2.14 2.7.8.7]
- acpP (N297_1928): acyl carrier protein [K02078]
- acpP (N297_3071): acyl carrier protein [K02078]
- N297_3453: phosphopantetheine attachment site family protein [K02078]
